A KEGG organism pathway
Organism: Glossina fuscipes (tsetse fly) (Eukaryotes > Animals > Insects > Diptera) (part 1 of 2)
The steps and any description are KEGG's general ones. This genome's genes are matched to them by orthology.

## Reaction sequence 1
1) Glycine <=> 5-Aminolevulinate. Succinyl-CoA + Glycine <=> 5-Aminolevulinate + CoA + CO2 (R00830, EC 2.3.1.37). Catalysed by 5-aminolevulinate synthase: Alas (119636037).
2) 5-Aminolevulinate <=> Porphobilinogen. 2 5-Aminolevulinate <=> Porphobilinogen + 2 H2O (R00036, EC 4.2.1.24). Catalysed by porphobilinogen synthase: 119639909.
3) Porphobilinogen <=> Hydroxymethylbilane. 4 Porphobilinogen + H2O <=> Hydroxymethylbilane + 4 Ammonia (R00084, EC 2.5.1.61). Catalysed by hydroxymethylbilane synthase: l(3)02640 (119631844).
4) Hydroxymethylbilane <=> Uroporphyrinogen III. Hydroxymethylbilane <=> Uroporphyrinogen III + H2O (R03165, EC 4.2.1.75). Catalysed by uroporphyrinogen-III synthase: Uros1 (119637331).
5) Uroporphyrinogen III <=> Coproporphyrinogen III. Uroporphyrinogen III <=> Coproporphyrinogen III + 4 CO2 (R03197, EC 4.1.1.37). Catalysed by uroporphyrinogen decarboxylase: 119644333, 119644335.
6) Coproporphyrinogen III <=> Protoporphyrinogen IX. Coproporphyrinogen III + Oxygen <=> Protoporphyrinogen IX + 2 CO2 + 2 H2O (R03220, EC 1.3.3.3). Catalysed by coproporphyrinogen III oxidase: Coprox (119640399).
7) Protoporphyrinogen IX <=> Protoporphyrin. Protoporphyrinogen IX + 3 Oxygen <=> Protoporphyrin + 3 Hydrogen peroxide (R03222, EC 1.3.3.4). Catalysed by protoporphyrinogen/coproporphyrinogen III oxidase: Ppox (119634807).
8) Protoporphyrin <=> Heme. Protoporphyrin + Fe2+ <=> Heme + 2 H+ (R00310, EC 4.98.1.1). Catalysed by protoporphyrin/coproporphyrin ferrochelatase: FeCH (119634828).

## Reaction sequence 2
1) Acetyl-CoA <=> Acetoacetyl-CoA. 2 Acetyl-CoA <=> CoA + Acetoacetyl-CoA (R00238, EC 2.3.1.16, 2.3.1.9). Catalysed by acetyl-CoA C-acetyltransferase: Acat2 (119632571), Acat1 (119637104); acetyl-CoA acyltransferase 2: yip2 (119633249); acetyl-CoA acyltransferase: Mtpbeta (119640252).
2) Acetoacetyl-CoA + Acetyl-CoA <=> (S)-3-Hydroxy-3-methylglutaryl-CoA. (S)-3-Hydroxy-3-methylglutaryl-CoA + CoA <=> Acetyl-CoA + H2O + Acetoacetyl-CoA (R01978, EC 2.3.3.10). Catalysed by hydroxymethylglutaryl-CoA synthase: 119641635.
3) (S)-3-Hydroxy-3-methylglutaryl-CoA <=> (R)-Mevalonate. (R)-Mevalonate + CoA + 2 NADP+ <=> (S)-3-Hydroxy-3-methylglutaryl-CoA + 2 NADPH + 2 H+ (R02082, EC 1.1.1.34). Catalysed by hydroxymethylglutaryl-CoA reductase (NADPH): Hmgcr (119634515).
4) (R)-Mevalonate <=> (R)-5-Phosphomevalonate. ATP + (R)-Mevalonate <=> ADP + (R)-5-Phosphomevalonate (R02245, EC 2.7.1.36). Catalysed by mevalonate kinase: 119635990.
5) (R)-5-Phosphomevalonate <=> (R)-5-Diphosphomevalonate. ATP + (R)-5-Phosphomevalonate <=> ADP + (R)-5-Diphosphomevalonate (R03245, EC 2.7.4.2). Catalysed by phosphomevalonate kinase: 119641797.
6) (R)-5-Diphosphomevalonate <=> Isopentenyl diphosphate. ATP + (R)-5-Diphosphomevalonate <=> ADP + Orthophosphate + Isopentenyl diphosphate + CO2 (R01121, EC 4.1.1.33). Catalysed by diphosphomevalonate decarboxylase: Mvd (119631562).
7) Isopentenyl diphosphate <=> Dimethylallyl diphosphate (R01123, EC 5.3.3.2). Catalysed by isopentenyl-diphosphate Delta-isomerase: Idi (119638865), 119641694.

## Reaction sequence 3
1) Dimethylallyl diphosphate + Isopentenyl diphosphate <=> Geranyl diphosphate. Dimethylallyl diphosphate + Isopentenyl diphosphate <=> Diphosphate + Geranyl diphosphate (R01658, EC 2.5.1.1). Catalysed by farnesyl diphosphate synthase: Fpps (119636193); geranylgeranyl diphosphate synthase, type III: qm (119645124).
2) Geranyl diphosphate + Isopentenyl diphosphate <=> trans,trans-Farnesyl diphosphate. Geranyl diphosphate + Isopentenyl diphosphate <=> Diphosphate + trans,trans-Farnesyl diphosphate (R02003, EC 2.5.1.10). Catalysed by farnesyl diphosphate synthase: Fpps; geranylgeranyl diphosphate synthase, type III: qm.
3) trans,trans-Farnesyl diphosphate + Isopentenyl diphosphate <=> Geranylgeranyl diphosphate. trans,trans-Farnesyl diphosphate + Isopentenyl diphosphate <=> Diphosphate + Geranylgeranyl diphosphate (R02061, EC 2.5.1.29). Catalysed by geranylgeranyl diphosphate synthase, type III: qm.

## Reaction sequence 4 (genes listed for only part of it)
1) D-Ribulose 1,5-bisphosphate <=> 2-Phosphoglycolate + 3-Phospho-D-glycerate. Reaction R03140. No gene is listed for this step.
2) 2-Phosphoglycolate <=> Glycolate. 2-Phosphoglycolate + H2O <=> Glycolate + Orthophosphate (R01334, EC 3.1.3.18). Catalysed by phosphoglycolate phosphatase: 119632647, 119632648, 119632649, 119632651.
3) Glycolate + Oxygen <=> Glyoxylate + Hydrogen peroxide (R00475, EC 1.1.3.15). Catalysed by (S)-2-hydroxy-acid oxidase: Hao (119636552).
4) Hydrogen peroxide <=> Oxygen. 2 Hydrogen peroxide <=> Oxygen + 2 H2O (R00009, EC 1.11.1.6). Catalysed by catalase: 119637887, 119644649.
5) From the product of step 3: Glyoxylate + L-Glutamate <=> 2-Oxoglutarate + Glycine. Glycine + 2-Oxoglutarate <=> Glyoxylate + L-Glutamate (R00372, EC 2.6.1.44). Catalysed by alanine-glyoxylate transaminase / (R)-3-amino-2-methylpropionate-pyruvate transaminase: 119632010; alanine-glyoxylate transaminase / serine-glyoxylate transaminase / serine-pyruvate transaminase: Agxt (119645224).
  Alternative to step 5: Glyoxylate => Glycine. L-Alanine + Glyoxylate <=> Pyruvate + Glycine (R00369, EC 2.6.1.44). Catalysed by alanine-glyoxylate transaminase / (R)-3-amino-2-methylpropionate-pyruvate transaminase: 119632010; alanine-glyoxylate transaminase / serine-glyoxylate transaminase / serine-pyruvate transaminase: Agxt.
6) Glycine <=> L-Serine. 5,10-Methylenetetrahydrofolate + Glycine + H2O <=> Tetrahydrofolate + L-Serine (R00945, EC 2.1.2.1). Catalysed by glycine hydroxymethyltransferase: Shmt (119635726).
7) L-Serine + Glyoxylate <=> Hydroxypyruvate + Glycine (R00588, EC 2.6.1.45). Catalysed by alanine-glyoxylate transaminase / serine-glyoxylate transaminase / serine-pyruvate transaminase: Agxt.
8) Hydroxypyruvate <=> D-Glycerate. D-Glycerate + NAD+ <=> Hydroxypyruvate + NADH + H+ (R01388, EC 1.1.1.81). Catalysed by glyoxylate/hydroxypyruvate reductase: 119643384. Alternatively: D-Glycerate + NADP+ <=> Hydroxypyruvate + NADPH + H+ (R01392, EC 1.1.1.79, 1.1.1.81). Catalysed by glyoxylate/hydroxypyruvate reductase: 119643384.
9) D-Glycerate <=> 3-Phospho-D-glycerate. Reaction R01514. No gene is listed for this step.
10) From the product of step 7: Glycine <=> Ammonia. Glycine + Tetrahydrofolate + NAD+ <=> 5,10-Methylenetetrahydrofolate + Ammonia + CO2 + NADH + H+ (R01221, EC 1.4.1.27). Catalysed by glycine cleavage system P protein (glycine dehydrogenase): 119634611; dihydrolipoyl dehydrogenase: 119632653; glycine cleavage system T protein (aminomethyltransferase): 119631593; glycine cleavage system H protein: ppl (119645354).

## Reaction sequence 5 (genes listed for only part of it)
1) Acetyl-CoA + Oxaloacetate <=> Citrate. Citrate + CoA <=> Acetyl-CoA + H2O + Oxaloacetate (R00351, EC 2.3.3.1). Catalysed by citrate synthase: 119634500, 119635962, 119637459, 119641719.
2) Citrate <=> cis-Aconitate. Citrate <=> cis-Aconitate + H2O (R01325, EC 4.2.1.3). Catalysed by aconitate hydratase: mAcon1 (119633413), 119638870.
3) cis-Aconitate <=> Isocitrate. Isocitrate <=> cis-Aconitate + H2O (R01900, EC 4.2.1.3). Catalysed by aconitate hydratase: mAcon1, 119638870.
4) Isocitrate <=> Glyoxylate. Reaction R00479. No gene is listed for this step.
5) Acetyl-CoA + Glyoxylate => (S)-Malate. Reaction R00472 or R00473 then R10612. No gene is listed for this step.
6) (S)-Malate <=> Oxaloacetate. (S)-Malate + NAD+ <=> Oxaloacetate + NADH + H+ (R00342, EC 1.1.1.37). Catalysed by malate dehydrogenase: Mdh1 (119633292); malate dehydrogenase: 119641448, 119642139, 119642149, 119644989.

## Further reactions
  4,4-Dimethyl-5alpha-cholesta-8,14,24-trien-3beta-ol <=> 14-Demethyllanosterol. 14-Demethyllanosterol + NADP+ <=> 4,4-Dimethyl-5alpha-cholesta-8,14,24-trien-3beta-ol + NADPH + H+ (R05639, EC 1.3.1.70). Catalysed by Delta14-sterol reductase (lamin-B receptor): LBR (119636766).
  OPC8-CoA <=> trans-2-Enoyl-OPC8-CoA. OPC8-CoA + FAD <=> trans-2-Enoyl-OPC8-CoA + FADH2 (R07888, EC 1.3.3.6). Catalysed by acyl-CoA oxidase: Acox3 (119633181), 119640308, 119640365.
  OPC6-CoA <=> trans-2-Enoyl-OPC6-CoA. OPC6-CoA + FAD <=> trans-2-Enoyl-OPC6-CoA + FADH2 (R07892, EC 1.3.3.6). Catalysed by acyl-CoA oxidase: Acox3, 119640308, 119640365.
  OPC4-CoA <=> trans-2-Enoyl-OPC4-CoA. OPC4-CoA + FAD <=> trans-2-Enoyl-OPC4-CoA + FADH2 (R07896, EC 1.3.3.6). Catalysed by acyl-CoA oxidase: Acox3, 119640308, 119640365.
  4-Coumarate <=> p-Coumaroyl-CoA. ATP + 4-Coumarate + CoA <=> AMP + Diphosphate + p-Coumaroyl-CoA (R01616, EC 6.2.1.12). Catalysed by 4-coumarate--CoA ligase: pdgy (119635065).
  3-Methyl-2-oxobutanoic acid <=> L-Valine. L-Valine + 2-Oxoglutarate <=> 3-Methyl-2-oxobutanoic acid + L-Glutamate (R01214, EC 2.6.1.42). Catalysed by branched-chain amino acid aminotransferase: Bcat (119632569).
  (S)-3-Methyl-2-oxopentanoic acid <=> L-Isoleucine. L-Isoleucine + 2-Oxoglutarate <=> (S)-3-Methyl-2-oxopentanoic acid + L-Glutamate (R02199, EC 2.6.1.42). Catalysed by branched-chain amino acid aminotransferase: Bcat.
  L-Glutamate <=> L-Glutamyl-tRNA(Glu). tRNA(Glu) + L-Glutamate + ATP <=> L-Glutamyl-tRNA(Glu) + Diphosphate + AMP (R05578, EC 6.1.1.17). Catalysed by glutamyl-tRNA synthetase: GluRS-m (119631971); bifunctional glutamyl/prolyl-tRNA synthetase: GluProRS (119642523).
  Riboflavin <=> FMN. ATP + Riboflavin <=> ADP + FMN (R00549, EC 2.7.1.26). Catalysed by riboflavin kinase: Rfk (119639210).
  FMN <=> FAD. ATP + FMN <=> Diphosphate + FAD (R00161, EC 2.7.7.2). Catalysed by FAD synthetase: 119632073, 119644190, 119644194.
  4-Hydroxybenzoate + all-trans-Polyprenyl diphosphate <=> 4-Hydroxy-3-polyprenylbenzoate. all-trans-Polyprenyl diphosphate + 4-Hydroxybenzoate <=> 4-Hydroxy-3-polyprenylbenzoate + Diphosphate (R05000, EC 2.5.1.39). Catalysed by 4-hydroxybenzoate polyprenyltransferase: Coq2 (119634686).
  2-Methoxy-6-all-trans-polyprenyl-1,4-benzoquinol <=> 5-Methoxy-2-methyl-3-(all-trans-polyprenyl)benzene-1,4-diol. S-Adenosyl-L-methionine + 2-Methoxy-6-all-trans-polyprenyl-1,4-benzoquinol <=> S-Adenosyl-L-homocysteine + 5-Methoxy-2-methyl-3-(all-trans-polyprenyl)benzene-1,4-diol (R09737, EC 2.1.1.201). Catalysed by 2-methoxy-6-polyprenyl-1,4-benzoquinol methylase: Coq5 (119639640).
  5-Methoxy-2-methyl-3-(all-trans-polyprenyl)benzene-1,4-diol <=> 3-Demethylubiquinol. 5-Methoxy-2-methyl-3-(all-trans-polyprenyl)benzene-1,4-diol + Reduced acceptor + Oxygen <=> 3-Demethylubiquinol + Acceptor + H2O (R12067, EC 1.14.99.60). Catalysed by 3-demethoxyubiquinol 3-hydroxylase: Coq7 (119635470).
  D-Fructose 6-phosphate <=> D-Mannose 6-phosphate. D-Mannose 6-phosphate <=> D-Fructose 6-phosphate (R00772, EC 5.3.1.8). Catalysed by mannose-6-phosphate isomerase: Mpi (119641710).
  D-Mannose 6-phosphate <=> D-Mannose 1-phosphate (R01818, EC 5.4.2.8). Catalysed by phosphomannomutase: Pmm2 (119637971).
  D-Mannose 1-phosphate <=> GDP-mannose. GTP + D-Mannose 1-phosphate <=> Diphosphate + GDP-mannose (R00885, EC 2.7.7.13). Catalysed by mannose-1-phosphate guanylyltransferase: Gmppa (119636563), Gmppb (119639897).
  L-Methionine <=> S-Adenosyl-L-methionine. Orthophosphate + Diphosphate + S-Adenosyl-L-methionine <=> ATP + L-Methionine + H2O (R00177, EC 2.5.1.6). Catalysed by S-adenosylmethionine synthetase: Sam-S (119635258).
  L-Tryptophan <=> Tryptamine. L-Tryptophan <=> Tryptamine + CO2 (R00685, EC 4.1.1.105, 4.1.1.28). Catalysed by aromatic-L-amino-acid/L-tryptophan decarboxylase: 119634060.
  Amylose <=> Starch (R02110, EC 2.4.1.18). Catalysed by 1,4-alpha-glucan branching enzyme: AGBE (119636736).
  Ammonia <=> L-Glutamine. ATP + L-Glutamate + Ammonia <=> ADP + Orthophosphate + L-Glutamine (R00253, EC 6.3.1.2). Catalysed by glutamine synthetase: Gs1 (119634209), Gs2 (119637397).
  L-Glutamine <=> Carbamoyl phosphate. 2 ATP + L-Glutamine + HCO3- + H2O <=> 2 ADP + Orthophosphate + L-Glutamate + Carbamoyl phosphate (R00575, EC 6.3.5.5). Catalysed by carbamoyl-phosphate synthase / aspartate carbamoyltransferase / dihydroorotase: rudimentary (119641137).
  N-(L-Arginino)succinate <=> L-Arginine. N-(L-Arginino)succinate <=> Fumarate + L-Arginine (R01086, EC 4.3.2.1). Catalysed by argininosuccinate lyase: Argl (119641039).
  L-Aspartate <=> beta-Alanine. L-Aspartate <=> beta-Alanine + CO2 (R00489, EC 4.1.1.11, 4.1.1.15). Catalysed by glutamate decarboxylase: Gad1 (119631764); sulfinoalanine decarboxylase / aspartate 1-decarboxylase: 119631588, black (119640613).
  Phenylpyruvate <=> L-Phenylalanine. L-Phenylalanine + 2-Oxoglutarate <=> Phenylpyruvate + L-Glutamate (R00694, EC 2.6.1.1, 2.6.1.5). Catalysed by tyrosine aminotransferase: Tat (119633236); aspartate aminotransferase, cytoplasmic: Got1 (119631627); aspartate aminotransferase, mitochondrial: 119631657, Got2 (119635291).
  trans,trans-Farnesyl diphosphate <=> ditrans,polycis-Polyprenyl diphosphate. trans,trans-Farnesyl diphosphate + n Isopentenyl diphosphate <=> ditrans,polycis-Polyprenyl diphosphate + n Diphosphate (R05556, EC 2.5.1.87). Catalysed by dehydrodolichyl diphosphate syntase complex subunit NUS1: Tango14 (119633525).
  trans,trans-Farnesyl diphosphate <=> all-trans-Decaprenyl diphosphate. trans,trans-Farnesyl diphosphate + 7 Isopentenyl diphosphate <=> all-trans-Decaprenyl diphosphate + 7 Diphosphate (R09249, EC 2.5.1.91). Catalysed by decaprenyl-diphosphate synthase subunit 1: qless (119634380); decaprenyl-diphosphate synthase subunit 2: Pdss2 (119632327).
  trans,trans-Farnesyl diphosphate <=> S-Farnesyl protein. trans,trans-Farnesyl diphosphate + Protein-cysteine <=> S-Farnesyl protein + Diphosphate (R09844, EC 2.5.1.58). Catalysed by protein farnesyltransferase subunit beta: Fntb (119639538); protein farnesyltransferase/geranylgeranyltransferase type-1 subunit alpha: Fnta (119633645).
  S-Farnesyl protein <=> Protein C-terminal S-farnesyl-L-cysteine. S-Farnesyl protein + H2O <=> Protein C-terminal S-farnesyl-L-cysteine + Peptide (R09845, EC 3.4.24.84). Catalysed by STE24 endopeptidase: 119642197; intramembrane prenyl-peptidase: Sras (119635393).
  Protein C-terminal S-farnesyl-L-cysteine <=> Protein C-terminal S-farnesyl-L-cysteine methyl ester. S-Adenosyl-L-methionine + Protein C-terminal S-farnesyl-L-cysteine <=> S-Adenosyl-L-homocysteine + Protein C-terminal S-farnesyl-L-cysteine methyl ester (R04496, EC 2.1.1.100). Catalysed by protein-S-isoprenylcysteine O-methyltransferase: ste14 (119631654).
  Acyl-carrier protein + Malonyl-CoA <=> Malonyl-[acyl-carrier protein]. Malonyl-CoA + Acyl-carrier protein <=> CoA + Malonyl-[acyl-carrier protein] (R01626, EC 2.3.1.39). Catalysed by [acyl-carrier-protein] S-malonyltransferase: beg (119645144).
  Acetyl-CoA + Oxaloacetate <=> Citrate. ATP + Citrate + CoA <=> ADP + Orthophosphate + Acetyl-CoA + Oxaloacetate (R00352, EC 2.3.3.8). Catalysed by ATP citrate (pro-S)-lyase: ATPCL (119641145).
  Acetyl-CoA <=> Malonyl-CoA. ATP + Acetyl-CoA + HCO3- <=> ADP + Orthophosphate + Malonyl-CoA (R00742, EC 6.4.1.2). Catalysed by acetyl-CoA carboxylase / biotin carboxylase 1: ACC (119642849).
  Acetaldehyde <=> Acetate. Acetaldehyde + NAD+ + H2O <=> Acetate + NADH + H+ (R00710, EC 1.2.1.3). Catalysed by aldehyde dehydrogenase (NAD+): 119634336, 119636147, 119636148; aldehyde dehydrogenase family 7 member A1: Aldh7A1 (119637877).
  Acetate <=> Acetyl-CoA. ATP + Acetate + CoA <=> AMP + Diphosphate + Acetyl-CoA (R00235, EC 6.2.1.1). Catalysed by acetyl-CoA synthetase: AcCoAS (119631592).
  Propanoyl-CoA + Acetyl-CoA <=> 2-Methylacetoacetyl-CoA. Propanoyl-CoA + Acetyl-CoA <=> CoA + 2-Methylacetoacetyl-CoA (R00927, EC 2.3.1.16). Catalysed by acetyl-CoA acyltransferase 2: yip2; acetyl-CoA acyltransferase: Mtpbeta.
  trans-Cinnamate <=> Cinnamoyl-CoA. ATP + trans-Cinnamate + CoA <=> AMP + Diphosphate + Cinnamoyl-CoA (R02255, EC 6.2.1.12). Catalysed by 4-coumarate--CoA ligase: pdgy.
  Acetaldehyde <=> Acetate. Acetaldehyde + NADP+ + H2O <=> Acetate + NADPH + H+ (R00711, EC 1.2.1.5). Catalysed by aldehyde dehydrogenase (NAD(P)+): Aldh-III (119636180).
  Very-long-chain acyl-CoA + Malonyl-CoA <=> Very-long-chain 3-oxoacyl-CoA. Very-long-chain acyl-CoA + Malonyl-CoA <=> Very-long-chain 3-oxoacyl-CoA + CO2 + CoA (R10825, EC 2.3.1.199). Catalysed by elongation of very long chain fatty acids protein 6: Baldspot (119637746); elongation of very long chain fatty acids protein 7: 119634349, 119634995, Elovl7 (119635178).
  Malonyl-CoA <=> Dodecanoyl-[acyl-carrier protein]. Malonyl-CoA + Acetyl-CoA <=> Dodecanoyl-[acyl-carrier protein] (R11671). Catalysed by [acyl-carrier-protein] S-malonyltransferase: beg.
  4-Hydroxybenzoate + all-trans-Nonaprenyl diphosphate <=> 3-Nonaprenyl-4-hydroxybenzoate. all-trans-Nonaprenyl diphosphate + 4-Hydroxybenzoate <=> Diphosphate + 3-Nonaprenyl-4-hydroxybenzoate (R07273, EC 2.5.1.39). Catalysed by 4-hydroxybenzoate polyprenyltransferase: Coq2.
  L-Aspartate <=> Oxaloacetate. L-Aspartate + 2-Oxoglutarate <=> Oxaloacetate + L-Glutamate (R00355, EC 2.6.1.1). Catalysed by aspartate aminotransferase, cytoplasmic: Got1; aspartate aminotransferase, mitochondrial: 119631657, Got2.
  Pyruvate <=> Phosphoenolpyruvate. ATP + Pyruvate <=> ADP + Phosphoenolpyruvate (R00200, EC 2.7.1.40). Catalysed by pyruvate kinase: 119632032, 119632860, 119634958, 119634959.
  Pyruvate <=> Acetyl-CoA. Pyruvate + CoA + NAD+ <=> Acetyl-CoA + CO2 + NADH + H+ (R00209, EC 1.2.1.104). Catalysed by pyruvate dehydrogenase E1 component subunit alpha: 119633662, 119644732; pyruvate dehydrogenase E1 component subunit beta: Pdhb (119635027); dihydrolipoyl dehydrogenase: 119632653; pyruvate dehydrogenase E2 component (dihydrolipoyllysine-residue acetyltransferase): muc (119633243).
  Oxaloacetate <=> Phosphoenolpyruvate. GTP + Oxaloacetate <=> GDP + Phosphoenolpyruvate + CO2 (R00431, EC 4.1.1.32). Catalysed by phosphoenolpyruvate carboxykinase (GTP): 119636130, 119636200.
  Oxaloacetate <=> Phosphoenolpyruvate. ITP + Oxaloacetate <=> IDP + Phosphoenolpyruvate + CO2 (R00726, EC 4.1.1.32). Catalysed by phosphoenolpyruvate carboxykinase (GTP): 119636130, 119636200.
  Caffeate <=> Caffeoyl-CoA. ATP + Caffeate + CoA <=> AMP + Diphosphate + Caffeoyl-CoA (R01943, EC 6.2.1.12). Catalysed by 4-coumarate--CoA ligase: pdgy.
  Ferulate <=> Feruloyl-CoA. ATP + Ferulate + CoA <=> AMP + Diphosphate + Feruloyl-CoA (R02194, EC 6.2.1.12). Catalysed by 4-coumarate--CoA ligase: pdgy.
  Sinapyl alcohol <=> Syringyl lignin (R03919, EC 1.11.1.7). Catalysed by peroxidase: 119643230; peroxiredoxin 6: Prx6a (119634233).
  Sinapate <=> Sinapoyl-CoA. ATP + Sinapate + CoA <=> AMP + Diphosphate + Sinapoyl-CoA (R02221, EC 6.2.1.12). Catalysed by 4-coumarate--CoA ligase: pdgy.
  5-Hydroxyferulic acid <=> 5-Hydroxyferuloyl-CoA. 5-Hydroxyferulic acid + CoA + ATP <=> 5-Hydroxyferuloyl-CoA + AMP + Diphosphate (R06583, EC 6.2.1.12). Catalysed by 4-coumarate--CoA ligase: pdgy.
  3,4-Dihydroxy-L-phenylalanine <=> Dopamine. 3,4-Dihydroxy-L-phenylalanine <=> Dopamine + CO2 (R02080, EC 4.1.1.28). Catalysed by aromatic-L-amino-acid/L-tryptophan decarboxylase: 119634060.
  Dopamine <=> 3,4-Dihydroxyphenylacetaldehyde. Dopamine + H2O + Oxygen <=> 3,4-Dihydroxyphenylacetaldehyde + Ammonia + Hydrogen peroxide (R04300, EC 1.4.3.4). Catalysed by monoamine oxidase: shps (119634545).
  L-Tyrosine <=> 3,4-Dihydroxy-L-phenylalanine. L-Tyrosine + Oxygen <=> 3,4-Dihydroxy-L-phenylalanine + H2O (R00731, EC 1.14.18.1). Catalysed by tyrosinase: 119639699, 119642230.
  L-Tyrosine <=> 3-(4-Hydroxyphenyl)pyruvate. L-Tyrosine + 2-Oxoglutarate <=> 3-(4-Hydroxyphenyl)pyruvate + L-Glutamate (R00734, EC 2.6.1.1, 2.6.1.5). Catalysed by tyrosine aminotransferase: Tat; aspartate aminotransferase, cytoplasmic: Got1; aspartate aminotransferase, mitochondrial: 119631657, Got2.
  L-Tyrosine <=> Tyramine. L-Tyrosine <=> Tyramine + CO2 (R00736, EC 4.1.1.28). Catalysed by aromatic-L-amino-acid/L-tryptophan decarboxylase: 119634060.
  Tyramine <=> Dopamine. Tyramine + Oxygen + NADH + H+ <=> Dopamine + NAD+ + H2O (R02383, EC 1.14.18.1). Catalysed by tyrosinase: 119639699, 119642230.
  L-Tyrosine <=> 3,4-Dihydroxy-L-phenylalanine. L-Tyrosine + Tetrahydrobiopterin + Oxygen <=> 3,4-Dihydroxy-L-phenylalanine + 4a-Hydroxytetrahydrobiopterin (R07212, EC 1.14.16.2). Catalysed by tyrosine 3-monooxygenase: ple (119631501).
  Coniferyl alcohol <=> Guaiacyl lignin (R02596, EC 1.11.1.7). Catalysed by peroxidase: 119643230; peroxiredoxin 6: Prx6a.
  4-Coumaryl alcohol <=> p-Hydroxyphenyl lignin (R04007, EC 1.11.1.7). Catalysed by peroxidase: 119643230; peroxiredoxin 6: Prx6a.
  Dimethylallyl diphosphate <=> tRNA containing 6-isopentenyladenosine. Dimethylallyl diphosphate + tRNA adenine <=> Diphosphate + tRNA containing 6-isopentenyladenosine (R01122, EC 2.5.1.75). Catalysed by tRNA dimethylallyltransferase: 119632450.
  Menaquinol <=> 2,3-Epoxymenaquinone. 2,3-Epoxymenaquinone + Gla protein + H2O <=> Menaquinol + Gla protein precursor + CO2 + Oxygen (R09991, EC 4.1.1.90). Catalysed by vitamin K-dependent gamma-carboxylase: 119631398.
  Menaquinone <=> 2,3-Epoxymenaquinone. 2,3-Epoxymenaquinone + Dithiothreitol <=> Menaquinone + Oxidized dithiothreitol + H2O (R09992, EC 1.17.4.4). Catalysed by vitamin-K-epoxide reductase (warfarin-sensitive): Vkor (119636317).
  Phylloquinone <=> Vitamin K1 epoxide. Phylloquinone + Oxidized dithiothreitol + H2O <=> Vitamin K1 epoxide + Dithiothreitol (R03511, EC 1.17.4.4). Catalysed by vitamin-K-epoxide reductase (warfarin-sensitive): Vkor.
  Phylloquinol <=> Vitamin K1 epoxide. Gla protein + Vitamin K1 epoxide + H2O <=> Gla protein precursor + Phylloquinol + CO2 + Oxygen (R05144, EC 4.1.1.90). Catalysed by vitamin K-dependent gamma-carboxylase: 119631398.
  L-Histidine <=> Histamine. L-Histidine <=> Histamine + CO2 (R01167, EC 4.1.1.22). Catalysed by histidine decarboxylase: Hdc (119640898).
  L-Glutamate <=> 2-Oxoglutarate. 2 L-Glutamate + NAD+ <=> L-Glutamine + 2-Oxoglutarate + NADH + H+ (R00093, EC 1.4.1.14). Catalysed by glutamate synthase (NADH): 119632430.
  2-Oxoglutarate <=> Succinyl-CoA. 2-Oxoglutarate + CoA + NAD+ <=> Succinyl-CoA + CO2 + NADH + H+ (R08549, EC 1.2.1.105). Catalysed by 2-oxoglutarate dehydrogenase E1 component: 119631707, 119644948; dihydrolipoyl dehydrogenase: 119632653; 2-oxoglutarate dehydrogenase E2 component (dihydrolipoamide succinyltransferase): 119639455, 119642562.
  L-Glutamate <=> L-Glutamyl 5-phosphate. ATP + L-Glutamate <=> ADP + L-Glutamyl 5-phosphate (R00239, EC 2.7.2.11). Catalysed by delta-1-pyrroline-5-carboxylate synthetase: P5CS (119632527).
  Uroporphyrinogen I <=> Coproporphyrinogen I. Uroporphyrinogen I <=> Coproporphyrinogen I + 4 CO2 (R04972, EC 4.1.1.37). Catalysed by uroporphyrinogen decarboxylase: 119644333, 119644335.
  Coproporphyrinogen III <=> Coproporphyrin III. Coproporphyrinogen III + 3 Oxygen <=> Coproporphyrin III + 3 Hydrogen peroxide (R04178, EC 1.3.3.15). Catalysed by protoporphyrinogen/coproporphyrinogen III oxidase: Ppox.
  Heme <=> Biliverdin. Heme + 3 [Reduced NADPH---hemoprotein reductase] + 3 Oxygen <=> Biliverdin + CO + Fe2+ + 3 [Oxidized NADPH---hemoprotein reductase] + 3 H2O (R00311, EC 1.14.14.18). Catalysed by heme oxygenase 2: Ho (119642805).
  Heme <=> Heme O. Heme + H2O + trans,trans-Farnesyl diphosphate <=> Heme O + Diphosphate (R07411, EC 2.5.1.141). Catalysed by heme o synthase: Cox10 (119633460).
  Heme O <=> Heme A. Heme O + H2O + 2 Acceptor <=> Heme A + 2 Reduced acceptor (R07412, EC 1.17.99.9). Catalysed by heme a synthase: 119641208.
  3-Phospho-D-glycerate <=> 3-Phospho-D-glyceroyl phosphate. ATP + 3-Phospho-D-glycerate <=> ADP + 3-Phospho-D-glyceroyl phosphate (R01512, EC 2.7.2.3). Catalysed by phosphoglycerate kinase: 119632896, 119635367, 119635454.
  3-Phospho-D-glycerate <=> 3-Phosphonooxypyruvate. 3-Phospho-D-glycerate + NAD+ <=> 3-Phosphonooxypyruvate + NADH + H+ (R01513, EC 1.1.1.95). Catalysed by D-3-phosphoglycerate dehydrogenase / 2-oxoglutarate reductase: 119633483, 119633493.
  L-Serine <=> O-Phospho-L-serine. O-Phospho-L-serine + H2O <=> L-Serine + Orthophosphate (R00582, EC 3.1.3.3). Catalysed by phosphoserine phosphatase: aay (119632460).
  O-Phospho-L-serine <=> 3-Phosphonooxypyruvate. O-Phospho-L-serine + 2-Oxoglutarate <=> 3-Phosphonooxypyruvate + L-Glutamate (R04173, EC 2.6.1.52). Catalysed by phosphoserine aminotransferase: 119634961.
  L-Serine <=> L-Cysteine. L-Serine + Hydrogen sulfide <=> L-Cysteine + H2O (R00891, EC 4.2.1.22). Catalysed by cystathionine beta-synthase: 119644679.
  L-Serine <=> L-Cystathionine. L-Serine + L-Homocysteine <=> L-Cystathionine + H2O (R01290, EC 4.2.1.22). Catalysed by cystathionine beta-synthase: 119644679.
  L-Cystathionine <=> L-Cysteine. L-Cystathionine + H2O <=> L-Cysteine + Ammonia + 2-Oxobutanoate (R01001, EC 4.4.1.1). Catalysed by cystathionine gamma-lyase: Cth (119633442).
  L-Cystathionine <=> L-Homocysteine. L-Cystathionine + H2O <=> L-Homocysteine + Ammonia + Pyruvate (R01286, EC 4.4.1.13). Catalysed by kynurenine---oxoglutarate transaminase / cysteine-S-conjugate beta-lyase / glutamine---phenylpyruvate transaminase: Kyat (119639561).
  2-Oxo-5-methylthiopentanoic acid <=> Homomethionine. 2-Oxo-5-methylthiopentanoic acid + L-Amino acid <=> Homomethionine + 2-Oxo acid (R08622, EC 2.6.1.-). Catalysed by branched-chain amino acid aminotransferase: Bcat.
  L-Homocysteine <=> L-Methionine. S-Methyl-L-methionine + L-Homocysteine <=> 2 L-Methionine (R11063, EC 2.1.1.10). Catalysed by homocysteine S-methyltransferase: 119635386, 119635474.
  D-Glycerate <=> 2-Phospho-D-glycerate. D-Glycerate + ATP <=> 2-Phospho-D-glycerate + ADP (R08572, EC 2.7.1.165). Catalysed by glycerate 2-kinase: 119640483.
  2-Phospho-D-glycerate <=> Phosphoenolpyruvate. 2-Phospho-D-glycerate <=> Phosphoenolpyruvate + H2O (R00658, EC 4.2.1.11). Catalysed by enolase 1/2/3: Eno (119634103).
  2-Phospho-D-glycerate <=> 3-Phospho-D-glycerate (R01518, EC 5.4.2.11). Catalysed by 2,3-bisphosphoglycerate-dependent phosphoglycerate mutase: 119634947, 119640881.
  Ammonia <=> L-Glutamine. L-Glutamine + H2O <=> L-Glutamate + Ammonia (R00256, EC 3.5.1.2, 6.3.5.5). Catalysed by glutaminase: GLS (119642860); carbamoyl-phosphate synthase / aspartate carbamoyltransferase / dihydroorotase: rudimentary.
  L-Proline <=> (S)-1-Pyrroline-5-carboxylate. L-Proline + NAD+ <=> (S)-1-Pyrroline-5-carboxylate + NADH + H+ (R01248, EC 1.5.1.2). Catalysed by pyrroline-5-carboxylate reductase: P5cr-2 (119640114), P5cr (119642041).
  L-Proline <=> (S)-1-Pyrroline-5-carboxylate. L-Proline + NADP+ <=> (S)-1-Pyrroline-5-carboxylate + NADPH + H+ (R01251, EC 1.5.1.2). Catalysed by pyrroline-5-carboxylate reductase: P5cr-2, P5cr.
  L-Proline <=> (S)-1-Pyrroline-5-carboxylate. L-Proline + Quinone <=> (S)-1-Pyrroline-5-carboxylate + Hydroquinone (R01253, EC 1.5.5.2). Catalysed by proline dehydrogenase: slgA (119637171).
  ATP + Glycerol <=> ADP + sn-Glycerol 3-phosphate (R00847, EC 2.7.1.30). Catalysed by glycerol kinase: 119634016, 119636242, 119636526, 119637761, 119637793, mri (119638078), Gk1 (119640140).
  ADP <=> ATP. ATP + H2O <=> ADP + Orthophosphate (R00086, EC 3.6.1.15). Catalysed by nucleoside-triphosphatase: 119645350.
  ATP + 1-Acylglycerol <=> ADP + 1-Acyl-sn-glycerol 3-phosphate (R02757, EC 2.7.1.94). Catalysed by acylglycerol kinase: Mulk (119642973).
  Links 1-Acylglycerol and Glycerol. 1-Acylglycerol + H2O <=> Glycerol + Fatty acid (R01351, EC 3.1.1.23). Catalysed by abhydrolase domain-containing protein 16A: 119637951.
  Links Glycerol and D-Glyceraldehyde. Glycerol + NAD+ <=> D-Glyceraldehyde + NADH + H+ (R01036, EC 1.1.1.21). Catalysed by aldehyde reductase: 119631328, 119631329, 119632171, 119636558, 119638432, 119638442, 119638443, 119638444, 119642875, 119642877, 119645292.
  Links D-Glyceraldehyde and D-Glycerate. D-Glyceraldehyde + NAD+ + H2O <=> D-Glycerate + NADH + H+ (R01752, EC 1.2.1.3). Catalysed by aldehyde dehydrogenase (NAD+): 119634336, 119636147, 119636148; aldehyde dehydrogenase family 7 member A1: Aldh7A1.
  1,2-Diacyl-sn-glycerol <=> Phosphatidate. Phosphatidate + H2O <=> 1,2-Diacyl-sn-glycerol + Orthophosphate (R02239, EC 3.1.3.4). Catalysed by phospholipid phosphatase: 119638631, 119638650, 119645091, 119645093, 119645094, 119645095, 119645096; phosphatidate phosphatase LPIN: Lpin (119639788); diacylglycerol diphosphate phosphatase / phosphatidate phosphatase: 119639436.
  Phosphatidylserine <=> Phosphatidylethanolamine. Phosphatidylserine <=> Phosphatidylethanolamine + CO2 (R02055, EC 4.1.1.65). Catalysed by phosphatidylserine decarboxylase: Pisd (119641978).
  Phosphatidylethanolamine <=> Phosphatidate. Phosphatidylethanolamine + H2O <=> Ethanolamine + Phosphatidate (R02051, EC 3.1.4.4). Catalysed by phospholipase D3/4: 119639070, 119643201.
  Phosphatidate <=> CDP-diacylglycerol. CTP + Phosphatidate <=> Diphosphate + CDP-diacylglycerol (R01799, EC 2.7.7.41). Catalysed by phosphatidate cytidylyltransferase: Cds (119631305).
  Phosphatidylcholine <=> Phosphatidate. Phosphatidylcholine + H2O <=> Phosphatidate + Choline (R01310, EC 3.1.4.4). Catalysed by phospholipase D3/4: 119639070, 119643201.
  Phosphatidate <=> 1-Acyl-sn-glycerol 3-phosphate. Phosphatidate + CoA <=> 1-Acyl-sn-glycerol 3-phosphate + Acyl-CoA (R02241, EC 2.3.1.51). Catalysed by lysophosphatidate acyltransferase: Agpat1 (119632332); lysophosphatidic acid acyltransferase / lysophosphatidylinositol acyltransferase: 119637949.
  1,2-Diacyl-sn-glycerol <=> Phosphatidate. ATP + 1,2-Diacyl-sn-glycerol <=> ADP + Phosphatidate (R02240, EC 2.7.1.107). Catalysed by diacylglycerol kinase (ATP): rdgA (119637282), 119638464, Dgk (119641142), Dgkepsilon (119642215), 119642567.
  Links Triacylglycerol and 1,2-Diacyl-sn-glycerol. Triacylglycerol + CoA <=> 1,2-Diacyl-sn-glycerol + Acyl-CoA (R02251, EC 2.3.1.20). Catalysed by diacylglycerol O-acyltransferase 1: mdy (119633225).

This pathway is Biosynthesis of secondary metabolites - Glossina fuscipes (tsetse fly).
KEGG pathway gfs01110
Class: Pathway map
